Murein Recycling in an organism or community that the file does not name
Subsystem of 709_or_mb1_mdr_rdr_dp_mb2_lib_bz_fix (JorgeAEP/JorgeEspejel_MasterThesis), a genome-scale metabolic model of an organism or community that the file does not name. It holds 33 reactions and 19 genes.
The model file names no subsystems; reactions are grouped by the subsystem or pathway that their identifiers have in BiGG, VMH, KEGG or MetaCyc, so a group may be only a fragment of its pathway.

1. Murein D,D-endopeptidase (murein3px4p) (periplasm)
   H2O + Two disacharide linked murein units, tripeptide crosslinked tetrapeptide (A2pm->D-ala) (middle of chain) → Two linked disacharide tetrapeptide and tripeptide murein units (uncrosslinked, middle of chain)  (periplasm)
   Genes: BFONLB_01300 or BFONLB_02714 or BFONLB_03048 or BFONLB_04433

2. Murein lytic transglycosylase (murein4p3p) (periplasm)
   Two linked disacharide tetrapeptide and tripeptide murein units (uncrosslinked, middle of chain) → N-Acetyl-D-glucosamine(anhydrous)N-Acetylmuramyl-tripeptide + N-Acetyl-D-glucosamine(anhydrous)N-Acetylmuramyl-tetrapeptide  (periplasm)
   Genes: BFONLB_04198

3. N-Acetyl-D-glucosamine(anhydrous)N-Acetylmuramyl-tripeptide amidase (periplasm)
   N-Acetyl-D-glucosamine(anhydrous)N-Acetylmuramyl-tripeptide + H2O → L-alanine-D-glutamate-meso-2,6-diaminoheptanedioate + N-Acetyl-D-glucosamine(anhydrous)N-Acetylmuramic acid  (periplasm)
   Genes: BFONLB_06755

4. Tripeptide (LalaDgluMdap) transport via ABC system (periplasm)
   L-alanine-D-glutamate-meso-2,6-diaminoheptanedioate [periplasm] + ATP [cytosol] + H2O [cytosol] → L-alanine-D-glutamate-meso-2,6-diaminoheptanedioate [cytosol] + ADP [cytosol] + H+ [cytosol] + Phosphate [cytosol]
   Genes: BFONLB_03751 or (BFONLB_05060 and BFONLB_05707) or (BFONLB_05672 and BFONLB_05707)

5. L-alanyl-gamma-D-glutamyl-meso-diaminopimelate hydrolase
   L-alanine-D-glutamate-meso-2,6-diaminoheptanedioate + H2O → Meso-2,6-Diaminoheptanedioate + L-alanine-D-glutamate  (cytosol)

6. L-alanyl-gamma-glutamate epimerase, EC 5.1.1.20
   L-alanine-D-glutamate ⇌ L-alanine-L-glutamate  (cytosol)
   Genes: BFONLB_03047

7. L-alanyl-gamma-L-glutamate peptidase, EC 3.4.13.18
   L-alanine-L-glutamate + H2O → L-Alanine + L-Glutamate  (cytosol)
   Genes: BFONLB_06502

8. UDP-N-acetylmuramate:L-alanyl-gamma-D-glutamyl-meso-diaminopimelate ligase
   L-alanine-D-glutamate-meso-2,6-diaminoheptanedioate + ATP + UDP-N-acetylmuramate → ADP + H+ + Phosphate + UDP-N-acetylmuramoyl-L-alanyl-D-gamma-glutamyl-meso-2,6-diaminopimelate  (cytosol)

9. N-Acetyl-D-glucosamine(anhydrous)N-Acetylmuramyl-tetrapeptide amidase (periplasm)
   N-Acetyl-D-glucosamine(anhydrous)N-Acetylmuramyl-tetrapeptide + H2O → L-alanine-D-glutamate-meso-2,6-diaminoheptanedioate-D-alanine + N-Acetyl-D-glucosamine(anhydrous)N-Acetylmuramic acid  (periplasm)
   Genes: BFONLB_06755

10. Tetrapeptide L,D-carboxypeptidase (periplasm)
   L-alanine-D-glutamate-meso-2,6-diaminoheptanedioate-D-alanine + H2O → L-alanine-D-glutamate-meso-2,6-diaminoheptanedioate + D-Alanine  (periplasm)
   Genes: BFONLB_01300

11. Tetrapeptide (LalaDgluMdapDala) transport via ABC system (periplasm)
   L-alanine-D-glutamate-meso-2,6-diaminoheptanedioate-D-alanine [periplasm] + ATP [cytosol] + H2O [cytosol] → L-alanine-D-glutamate-meso-2,6-diaminoheptanedioate-D-alanine [cytosol] + ADP [cytosol] + H+ [cytosol] + Phosphate [cytosol]
   Genes: BFONLB_03751 or (BFONLB_05060 and BFONLB_05707) or (BFONLB_05672 and BFONLB_05707)

12. Tetrapeptide L,D-carboxypeptidase
   L-alanine-D-glutamate-meso-2,6-diaminoheptanedioate-D-alanine + H2O → L-alanine-D-glutamate-meso-2,6-diaminoheptanedioate + D-Alanine  (cytosol)
   Genes: BFONLB_04499

13. N-Acetyl-D-glucosamine(anhydrous)N-Acetylmuramyl-tetrapeptide L,D-carboxypeptidase (periplasmic)
   N-Acetyl-D-glucosamine(anhydrous)N-Acetylmuramyl-tetrapeptide + H2O → D-Alanine + N-Acetyl-D-glucosamine(anhydrous)N-Acetylmuramyl-tripeptide  (periplasm)
   Genes: BFONLB_01300

14. GlcNAc-anhMurNAc tetrapeptide transport in via proton symport (periplasm)
   N-Acetyl-D-glucosamine(anhydrous)N-Acetylmuramyl-tetrapeptide [periplasm] + H+ [periplasm] → N-Acetyl-D-glucosamine(anhydrous)N-Acetylmuramyl-tetrapeptide [cytosol] + H+ [cytosol]

15. N-Acetyl-D-glucosamine(anhydrous)N-Acetylmuramyl-tetrapeptide amidase
   N-Acetyl-D-glucosamine(anhydrous)N-Acetylmuramyl-tetrapeptide + H2O → L-alanine-D-glutamate-meso-2,6-diaminoheptanedioate-D-alanine + N-Acetyl-D-glucosamine(anhydrous)N-Acetylmuramic acid  (cytosol)
   Genes: BFONLB_02151

16. N-Acetyl-D-glucosamine(anhydrous)N-Acetylmuramyl beta -1,4-N-acetylglucosaminidase
   N-Acetyl-D-glucosamine(anhydrous)N-Acetylmuramic acid + H2O → N-Acetyl-D-glucosamine + 1,6-anhydrous-N-Acetylmuramate  (cytosol)
   Genes: BFONLB_04710

17. N-acetylglucosamine kinase, EC 2.7.1.59
   N-Acetyl-D-glucosamine + ATP → N-Acetyl-D-glucosamine 6-phosphate + ADP + H+  (cytosol)
   Genes: BFONLB_03520

18. 1,6-anhydrous-N-Acetylmuramate kinase
   1,6-anhydrous-N-Acetylmuramate + ATP + H2O → N-acetylmuramate 6-phosphate + ADP + H+  (cytosol)
   Genes: BFONLB_03521

19. N-Acetyl-D-glucosamine(anhydrous)N-Acetylmuramyl-tetrapeptide L,D-carboxypeptidase
   N-Acetyl-D-glucosamine(anhydrous)N-Acetylmuramyl-tetrapeptide + H2O → D-Alanine + N-Acetyl-D-glucosamine(anhydrous)N-Acetylmuramyl-tripeptide  (cytosol)
   Genes: BFONLB_04499

20. N-Acetyl-D-glucosamine(anhydrous)N-Acetylmuramyl-tripeptide amidase
   N-Acetyl-D-glucosamine(anhydrous)N-Acetylmuramyl-tripeptide + H2O → L-alanine-D-glutamate-meso-2,6-diaminoheptanedioate + N-Acetyl-D-glucosamine(anhydrous)N-Acetylmuramic acid  (cytosol)
   Genes: BFONLB_02151

21. N-Acetyl-D-glucosamine(anhydrous)N-Acetylmuramyl-tripeptide beta -1,4-N-acetylglucosaminidase
   N-Acetyl-D-glucosamine(anhydrous)N-Acetylmuramyl-tripeptide + H2O → N-Acetyl-D-glucosamine + 1,6-anhydrous-N-Acetylmuramyl-tripeptide  (cytosol)
   Genes: BFONLB_04710

22. Anhydrous-N-Acetylmuramyl-tripeptide amidase
   1,6-anhydrous-N-Acetylmuramyl-tripeptide + H2O → L-alanine-D-glutamate-meso-2,6-diaminoheptanedioate + 1,6-anhydrous-N-Acetylmuramate  (cytosol)
   Genes: BFONLB_02151

23. N-Acetyl-D-glucosamine(anhydrous)N-Acetylmuramyl-tetrapeptide beta -1,4-N-acetylglucosaminidase
   N-Acetyl-D-glucosamine(anhydrous)N-Acetylmuramyl-tetrapeptide + H2O → N-Acetyl-D-glucosamine + 1,6-anhydrous-N-Acetylmuramyl-tetrapeptide  (cytosol)
   Genes: BFONLB_04710

24. Anhydrous-N-Acetylmuramyl-tetrapeptide amidase
   1,6-anhydrous-N-Acetylmuramyl-tetrapeptide + H2O → L-alanine-D-glutamate-meso-2,6-diaminoheptanedioate-D-alanine + 1,6-anhydrous-N-Acetylmuramate  (cytosol)
   Genes: BFONLB_02151

25. Anhydrous-N-Acetylmuramyl-tetrapeptide L,D-carboxypeptidase
   1,6-anhydrous-N-Acetylmuramyl-tetrapeptide + H2O → D-Alanine + 1,6-anhydrous-N-Acetylmuramyl-tripeptide  (cytosol)
   Genes: BFONLB_04499

26. Murein D,D-endopeptidase (murein5px4p) (periplasm)
   H2O + Two disacharide linked murein units, pentapeptide crosslinked tetrapeptide (A2pm->D-ala) (middle of chain) → Two linked disacharide pentapeptide and tetrapeptide murein units (uncrosslinked, middle of chain)  (periplasm)
   Genes: BFONLB_01300 or BFONLB_02714 or BFONLB_03048 or BFONLB_04433

27. Murein D,D-endopeptidase (murein4px4px4p) (periplasm)
   H2O + Three disacharide linked murein units (tetrapeptide crosslinked tetrapeptide (A2pm->D-ala) & tetrapeptide corsslinked tetrapeptide (A2pm->D-ala)) (middle of chain) → Three disacharide linked murein units (tetrapeptide crosslinked tetrapeptide (A2pm->D-ala), one uncrosslinked tetrapaptide) (middle of chain)  (periplasm)
   Genes: BFONLB_01300 or BFONLB_02714 or BFONLB_03048 or BFONLB_04433

28. Murein lytic transglycosylase (murein4px4p4p) (periplasm)
   Three disacharide linked murein units (tetrapeptide crosslinked tetrapeptide (A2pm->D-ala), one uncrosslinked tetrapaptide) (middle of chain) → N-Acetyl-D-glucosamine(anhydrous)N-Acetylmuramyl-tetrapeptide + Two disacharide linked murein units, tetrapeptide corsslinked tetrapeptide (A2pm->D-ala) (middle of chain)  (periplasm)
   Genes: BFONLB_04198

29. Murein D,D-endopeptidase (murein4px4p) (periplasm)
   H2O + Two disacharide linked murein units, tetrapeptide corsslinked tetrapeptide (A2pm->D-ala) (middle of chain) → Two linked disacharide tetrapeptide murein units (uncrosslinked, middle of chain)  (periplasm)
   Genes: BFONLB_01300 or BFONLB_02714 or BFONLB_03048 or BFONLB_04433

30. Murein lytic transglycosylase (murein4p4p) (periplasm)
   Two linked disacharide tetrapeptide murein units (uncrosslinked, middle of chain) → 2 N-Acetyl-D-glucosamine(anhydrous)N-Acetylmuramyl-tetrapeptide  (periplasm)
   Genes: BFONLB_04198

31. Murein L,D-endopeptidase (murein3px3p) (periplasm)
   H2O + Two disacharide linked murein units, tripeptide crosslinked tripeptide (A2pm->A2pm) (middle of chain) → Two linked disacharide tripeptide murein units (uncrosslinked, middle of chain)  (periplasm)
   Genes: BFONLB_01332 or BFONLB_01358

32. Murein lytic transglycosylase (murein3p3p) (periplasm)
   Two linked disacharide tripeptide murein units (uncrosslinked, middle of chain) → 2 N-Acetyl-D-glucosamine(anhydrous)N-Acetylmuramyl-tripeptide  (periplasm)
   Genes: BFONLB_04198

33. Murein L,D-endopeptidase (murein5px3p) (periplasm)
   H2O + Two disacharide linked murein units, pentapeptide corsslinked tripeptide (A2pm->A2pm) (middle of chain) → Two linked disacharide pentapeptide and tripeptide murein units (uncrosslinked, middle of chain)  (periplasm)
   Genes: BFONLB_01332 or BFONLB_01358

Genes: BFONLB_03751, BFONLB_05060, BFONLB_05707, BFONLB_05672, BFONLB_04499, BFONLB_01300, BFONLB_03520, BFONLB_02151, BFONLB_06755, BFONLB_04710, BFONLB_03047, BFONLB_03521, BFONLB_06502, BFONLB_02714, BFONLB_03048, BFONLB_04433, BFONLB_01332, BFONLB_01358, BFONLB_04198